One subsystem of GCF_009876415.1 (pascalaldo/bigg_models_data), a genome-scale metabolic model of an organism or community that the file does not name: 11 reactions and 8 genes.
The model file names no subsystems; reactions are grouped by the subsystem or pathway that their identifiers have in BiGG, VMH, KEGG or MetaCyc, so a group may be only a fragment of its pathway.

reaction | equation | compartment | EC | gene rule | PMID
AAAN | Acetaldehyde + Acetyl-CoA + H+ + NADH ⇌ S-acetoin + CoA + NAD+ | cytosol | - | - | -
ARSR | R Acetoin ⇌ S-acetoin | cytosol | - | - | -
Alcohol dehydrogenase (butanol) NADP depnedent | Butanol + NADP+ → Butanal + H+ + NADPH | cytosol | 1.1.1.-, 1.1.1.1, 1.1.1.188, 1.1.1.2, 1.1.1.21 | CLOINNGCF_009876415_10370 | -
R R  butanediol dehydrogenase | R R 2 3 Butanediol + NAD+ ⇌ R Acetoin + H+ + NADH | cytosol | 1.1.1.4 | CLOINNGCF_009876415_13320 or CLOINNGCF_009876415_13495 | -
Acetoin dehydrogenase | R Acetoin + NAD+ → Diacetyl + H+ + NADH | cytosol | 1.1.1.303 | CLOINNGCF_009876415_15350 | -
ACTD_1 | Diacetyl + NADH + H+ → R Acetoin + NAD+ | cytosol | - | CLOINNGCF_009876415_10445 | -
Acetoin dehydrogenase | R Acetoin + NADP+ → Diacetyl + H+ + NADPH | cytosol | - | CLOINNGCF_009876415_15350 | -
SAOR | Diacetyl + NADH + H+ → S-acetoin + NAD+ | cytosol | - | CLOINNGCF_009876415_10445 | -
3-Hydroxybutanoyl-CoA:NADP+ oxidoreductase | Acetoacetyl-CoA + H+ + NADPH ⇌ (S)-3-Hydroxybutanoyl-CoA + NADP+ | cytosol | 1.1.1.157, 1.1.1.35 | CLOINNGCF_009876415_21100 | -
HCO3 equilibration reaction | CO2 + H2O ⇌ H+ + Bicarbonate | cytosol | 4.2.1.1 | CLOINNGCF_009876415_21450 (can also be spontaneous) | -
T2ECR | Crotonoyl-CoA + H+ + NADPH → Butanoyl-CoA + NADP+ | cytosol | - | CLOINNGCF_009876415_21115 | -

Subsystem: Butanoate metabolism